One subsystem of Path2Models BMID000000140864, a genome-scale metabolic model of Methylobacterium populi (strain ATCC BAA-705 / NCIMB 13946 / BJ001): 5 reactions and 8 genes.
The model assigns no subsystems; reactions are grouped by the KEGG pathway of their KEGG reaction, so a group may be only a fragment of its pathway. Arrows are two-way because the pipeline did not curate directions.

reaction | equation | compartment | EC | gene rule | PMID
dienelactone hydrolase | H2O + 3-Chloro-2-methyldienelactone <=> H(+) + 3-chloro-2-methyl-maleylacetate | intracellular | 3.1.1.45 | MPOP_RS08785 | -
dienelactone hydrolase | H2O + 2-chloro-5-methyl-dienelactone <=> H(+) + 2-chloro-5-methyl-maleylacetate | intracellular | 3.1.1.-, 3.1.1.45 | MPOP_RS08785 | -
Toluene,NADPH:oxogen oxidoreductase (3-hydroxylating) | H2O + 3-phenylphenol + NADP(+) <=> H(+) + dioxygen + NADPH + toluene | intracellular | 1.14.13.- | tolQ | -
toluene,NADH:oxygen oxidoreductase (1,2-hydroxylating) | H(+) + NADH(2-) + dioxygen + toluene <=> toluene-cis-1,2-dihydrodiol + NAD(+) | intracellular | 1.14.12.11 | MPOP_RS04585 | -
R05599 | H2O + (E)-2-benzylidenesuccinyl-CoA(5-) <=> 2-carboxymethyl-3-hydroxyphenylpropionyl-CoA | intracellular | 4.2.1.- | MetaCyc_GHMI_1304_MONOMER or MetaCyc_GHMI_4350_MONOMER or MetaCyc_GHMI_4822_MONOMER or MetaCyc_GHMI_5018_MONOMER or MetaCyc_GHMI_5261_MONOMER | -

Genes: MPOP_RS04585, MPOP_RS08785, tolQ, MetaCyc_GHMI_1304_MONOMER, MetaCyc_GHMI_4350_MONOMER, MetaCyc_GHMI_4822_MONOMER, MetaCyc_GHMI_5018_MONOMER, MetaCyc_GHMI_5261_MONOMER

Subsystem: Toluene degradation